Anaeromyxobacter dehalogenans 2CP-C (ModelSEED/ProjectNotebooks): genome-scale metabolic model of Anaeromyxobacter dehalogenans
File Anaeromyxobacter dehalogenans 2CP-C.xml in the GitHub repository ModelSEED/ProjectNotebooks.

The model has 1221 reactions, 1078 metabolites and 879 genes. Metabolites by compartment: cytosol 996, extracellular space 82.
The model file names no subsystems; reactions are grouped by the subsystem or pathway that their identifiers have in BiGG, VMH, KEGG or MetaCyc, so a group may be only a fragment of its pathway.

Subsystems (reactions, genes):
- Reactions with no subsystem: 397, 285
- Transport: 102, 141
- Exchange and demand reactions: 83, 0
- Purine metabolism: 58, 38
- Pyrimidine metabolism: 43, 43
- Fatty acid biosynthesis: 39, 19
- Glycine, serine and threonine metabolism: 25, 32
- Valine, leucine and isoleucine degradation: 21, 21
- Porphyrin and chlorophyll metabolism: 20, 16
- Arginine and proline metabolism: 19, 17
- Fatty acid elongation: 18, 5
- Phenylalanine, tyrosine and tryptophan biosynthesis: 18, 19
- Lipopolysaccharide biosynthesis: 18, 15
- Cysteine and methionine metabolism: 17, 19
- Glycolysis / Gluconeogenesis: 17, 24
- Alanine, aspartate and glutamate metabolism: 17, 16
- Nicotinate and nicotinamide metabolism: 15, 15
- Folate biosynthesis: 13, 10
- Histidine metabolism: 13, 14
- Citrate cycle (TCA cycle): 12, 15
- Glyoxylate and dicarboxylate metabolism: 12, 25
- Pantothenate and CoA biosynthesis: 12, 11
- Pentose phosphate pathway: 12, 11
- Terpenoid backbone biosynthesis: 12, 7
- Ubiquinone and other terpenoid-quinone biosynthesis: 11, 9
- Lysine biosynthesis: 11, 10
- Vitamin B6 metabolism: 9, 7
- Valine, leucine and isoleucine biosynthesis: 9, 7
- Riboflavin metabolism: 9, 8
- Amino sugar and nucleotide sugar metabolism: 9, 14
- One carbon pool by folate: 7, 4
- Streptomycin biosynthesis: 7, 9
- Thiamine metabolism: 7, 8
- Pyruvate metabolism: 6, 7
- Propanoate metabolism: 6, 7
- Peptidoglycan biosynthesis: 6, 4
- Phenylalanine metabolism: 5, 5
- Nitrogen metabolism: 5, 4
- Glycerophospholipid metabolism: 5, 6
- Starch and sucrose metabolism: 4, 5
- Lysine degradation: 4, 9
- Biotin metabolism: 4, 4
- Methane metabolism: 4, 4
- Fatty Acid Degradation: 4, 5
- Benzoate degradation: 4, 5
- Carbon fixation in photosynthetic organisms: 3, 3
- beta-Alanine metabolism: 3, 3
- Butanoate metabolism: 3, 3
- Glycerolipid metabolism: 3, 6
- Naphthalene degradation: 3, 1
- Glutathione metabolism: 3, 11
- Galactose metabolism: 3, 7
- D-Glutamine and D-glutamate metabolism: 3, 4
- Pentose and glucuronate interconversions: 3, 6
- Synthesis and degradation of ketone bodies: 2, 3
- Taurine and hypotaurine metabolism: 2, 3
- Lipid A-core biosynthesis (E. coli K-12): 2, 3
- aerobic respiration I (cytochrome c): 2, 6
- glycerol-3-phosphate to cytochrome bo oxidase electron transfer: 2, 3
- superpathway of chorismate metabolism: 2, 2
- D-Alanine metabolism: 2, 3
- Tryptophan metabolism: 2, 2
- long-chain fatty acid activation: 2, 9
- Inositol phosphate metabolism: 2, 1
- L-lysine biosynthesis I: 1, 1
- enterobacterial common antigen biosynthesis: 1, 1
- Tropane, piperidine and pyridine alkaloid biosynthesis: 1, 0
- rubber biosynthesis: 1, 1
- molybdenum cofactor biosynthesis: 1, 3
- poly(ribitol phosphate) wall teichoic acid biosynthesis I (B. subtilis): 1, 3
- Dioxin degradation: 1, 1
- Cyanoamino acid metabolism: 1, 1
- Biosynthesis of siderophore group nonribosomal peptides: 1, 2
- Aminobenzoate degradation: 1, 2
- superpathway of purine nucleotides de novo biosynthesis II: 1, 1
- ophiobolin F biosynthesis: 1, 2
- superpathway of histidine, purine, and pyrimidine biosynthesis: 1, 2
- trehalose biosynthesis I: 1, 2
- pentose phosphate pathway (oxidative branch) I: 1, 1
- pyruvate fermentation to hexanol (engineered): 1, 4
- Polycyclic aromatic hydrocarbon degradation: 1, 1
- superpathway of phospholipid biosynthesis I (bacteria): 1, 3
- Fructose and mannose metabolism: 1, 1
- superpathway of (Kdo)2-lipid A biosynthesis: 1, 1
- Carbon fixation pathways in prokaryotes: 1, 5
- sedoheptulose bisphosphate bypass: 1, 1
- ATP biosynthesis: 1, 8
- (aminomethyl)phosphonate degradation: 1, 3
- aminopropanol phosphate biosynthesis II: 1, 0

Biomass reaction Biomass: 6.96864e-05 Cl- + 2.71003e-05 Putrescine + 1.15902e-05 Diisoheptadecanoylphosphatidylethanolamine + 0.05 mRNA + 6.832e-06 ACP + 1.11557e-05 phosphatidylethanolamine dioctadecanoyl + 6.73764e-06 GMP + 5.5057e-06 Tetrahydrofolate + 6.09756e-05 Ca2+ + 4.69043e-06 GTP + 6.11284e-06 S-Adenosyl-L-methionine + 5.1784e-06 10-Formyltetrahydrofolate + 5.69995e-06 Stearoylcardiolipin (B. subtilis) + 7.97067e-06 GSH + 0.025 DNA + 4.43459e-05 Mn2+ + 3.87147e-05 Cu2+ + 3.15338e-05 Peptidoglycan polymer (n subunits) + 3.19244e-06 CoA + 4.3554e-05 fe3 + 40 ATP + 1.64799e-05 Spermidine + 5.53067e-06 GDP + 1.11259e-05 Dianteisoheptadecanoylphosphatidylglycerol + 2.54065e-05 Sulfate + 6.76407e-05 Bactoprenyl diphosphate + 5.92698e-06 Isoheptadecanoylcardiolipin (B. subtilis) + 5.76602e-06 TPP + 3.35954e-06 Ubiquinone-8 + 3.68433e-06 NAD + 6.08236e-06 CDP + 5.92698e-06 Anteisoheptadecanoylcardiolipin (B. subtilis) + 3.75235e-05 Zn2+ + 1.49844e-05 core oligosaccharide lipid A + 1.15902e-05 Dianteisoheptadecanoylphosphatidylethanolamine + 1.0725e-05 Phosphatidylglycerol dioctadecanoyl + 5.0813e-06 CTP + 3.11497e-06 FAD + 3.97235e-06 Heme + 1.11259e-05 Diisoheptadecanoylphosphatidylglycerol + 7.57461e-06 CMP + 40 H2O + 2.68615e-06 Siroheme + 5.33703e-06 5-Methyltetrahydrofolate + 4.13394e-05 Co2+ + 9.91473e-06 Pyridoxal phosphate + 1.38581e-05 PPi + 0.5 Protein + 6.48677e-06 Riboflavin + 6.25391e-05 K+ + 3.29153e-06 NADP + 0.000101626 Mg + 7.0492e-06 AMP + 4.3554e-05 Fe2+ => 3.15338e-05 Peptidoglycan polymer (n-1 subunits) + 40 Phosphate + 6.832e-06 apo-ACP + Biomass + 40 H+ + 40 ADP